A KEGG organism pathway
Organism: Rhodococcus sp. WMMA185 (Prokaryotes > Bacteria > Actinomycetota > Rhodococcus)
Genes are placed on KEGG's reference pathway by orthology. The organism may not use every step.

Reaction sequence 1:
1) Nitrate => Nitrite. Nitrite + Acceptor + H2O <=> Nitrate + Reduced acceptor (R00798, EC 1.7.99.-). Catalysed by nitrate reductase / nitrite oxidoreductase, alpha subunit: BFN03_05685; nitrate reductase / nitrite oxidoreductase, beta subunit: BFN03_05690; nitrate reductase gamma subunit: BFN03_05700. Alternatively: Nitrate + Hydroquinone <=> Nitrite + Quinone + H2O (R09497, EC 1.7.5.1). Catalysed by nitrate reductase / nitrite oxidoreductase, alpha subunit: BFN03_05685; nitrate reductase / nitrite oxidoreductase, beta subunit: BFN03_05690; nitrate reductase gamma subunit: BFN03_05700.
2) Nitrite => Ammonia. Ammonia + 3 NAD+ + 2 H2O <=> Nitrite + 3 NADH + 3 H+ (R00787, EC 1.7.1.15). Catalysed by nitrite reductase (NADH) large subunit: BFN03_04720; nitrite reductase (NADH) small subunit: BFN03_04725.

The pathway described above: Nitrogen cycle - Rhodococcus sp. WMMA185
KEGG pathway rhw01310
Class: Pathway map

This map is essentially the same as map00910 Nitrogen metabolism, but an emphasis here is how chemical compounds are transformed as a biogeochemical cycle and how different microorganisms are involved in specific transformation processes represented by KEGG module M numbers. They include: nitrogen fixation of converting atmospheric nitrogen to ammonia by diazotrophs, such as Rhizobium and Klebsiella, nitrification or oxidation of ammonia to nitrite and nitrate by denitrifying bacteria, such as Nitrosospira, denitrification or reduction of nitrate ultimately to molecular nitrogen by denitrifying bacteria, such as Pseudomonas, dissimilatory nitrate reduction from nitrate to ammonia by many bacteria including Enterobacteria, and annamox or anaerobic ammonium oxidation for conversion of nitrite and ammonium ion directly to molecular nitrogen by certain Planctomycetota. In the nitrogen cycle, eukaryotes are involved only in the energy-consuming assimilatory nitrate reduction. More details of organism groups responsible for each transformation step can be viewed from Taxonomy mapping.

Modules complete in this genome:
Dissimilatory nitrate reduction, nitrate => ammonia (M00530)
